One subsystem of KBase model GCF_000011545.1, a genome-scale metabolic model of Burkholderia pseudomallei K96243: 35 reactions and 36 genes.
The model file names no subsystems; reactions are grouped by the subsystem or pathway that their identifiers have in BiGG, VMH, KEGG or MetaCyc, so a group may be only a fragment of its pathway.

reaction | equation | compartment | EC | gene rule | PMID
trans-4-Hydroxy-L-proline 2-epimerase | trans-4-Hydroxy-L-proline <=> cis-4-Hydroxy-D-proline | cytosol | 5.1.1.8 | BPSS0332 | -
cis-4-Hydroxy-D-proline:oxygen oxidoreductase (deaminating) | O2 + cis-4-Hydroxy-D-proline => H2O2 + H+ + 1-Pyrroline-4-hydroxy-2-carboxylate | cytosol | 1.4.3.3 | BPSS0333 | -
1-Pyrroline-4-hydroxy-2-carboxylate aminohydrolase (decyclizing) | NH3 + 2,5-Dioxopentanoate => H2O + H+ + 1-Pyrroline-4-hydroxy-2-carboxylate | cytosol | 3.5.4.22 | BPSS0331 | -
Spermidine acetyltransferase (N8) | Acetyl-CoA + Spermidine => CoA + H+ + N8-Acetylspermidine | cytosol | 2.3.1.57 | BPSL0096 | -
gamma-glutamyl-gamma aminobutyric acid dehydrogenase | H2O + NADP + gamma-glutamyl-gamma-butyraldehyde => NADPH + 2 H+ + gamma-Glutamyl-GABA | cytosol | 1.2.1.- | BPSS0473 | -
L-Arginine iminohydrolase | H2O + L-Arginine => NH3 + Citrulline | cytosol | 3.5.3.6 | BPSL1743 | -
D-Proline:oxygen oxidoreductase (deaminating) | O2 + D-Proline => H2O2 + H+ + 1-Pyrroline-2-carboxylate | cytosol | 1.4.3.3 | BPSS0333 | -
N2-Acetyl-L-ornithine:2-oxoglutarate aminotransferase | 2-Oxoglutarate + N-Acetylornithine <=> L-Glutamate + 2-Acetamido-5-oxopentanoate | cytosol | 2.6.1.11 | BPSL0926 | -
N2-succinyl-L-ornithine:2-oxoglutarate 5-aminotransferase | 2-Oxoglutarate + N2-Succinyl-L-ornithine <=> L-Glutamate + N-Succinyl-L-glutamate 5-semialdehyde | cytosol | 2.6.1.13, 2.6.1.81 | BPSL2390 | -
ATP:L-glutamate 5-phosphotransferase | ATP + L-Glutamate <=> ADP + L-Glutamyl 5-phosphate | cytosol | 2.7.2.11 | BPSL3002 | -
L-glutamate-5-semialdehyde:NADP+ 5-oxidoreductase (phosphorylating) | NADPH + H+ + L-Glutamyl 5-phosphate => NADP + Phosphate + L-Glutamate5-semialdehyde | cytosol | 1.2.1.41 | BPSL2935 | -
L-glutamate 5-semialdehyde dehydratase (spontaneous) | L-Glutamate5-semialdehyde => H2O + H+ + 1-Pyrroline-5-carboxylate | cytosol | - | - | -
Proline dehydrogenase | FAD + L-Proline <=> FADH2 + 1-Pyrroline-5-carboxylate | cytosol | 1.5.99.8 | BPSL3389 | -
L-Proline:NADP+ 5-oxidoreductase | NADP + L-Proline <=> NADPH + 2 H+ + 1-Pyrroline-5-carboxylate | cytosol | 1.5.1.2 | BPSL2847 | -
L-Proline:NAD+ 5-oxidoreductase | NAD + L-Proline <=> NADH + 2 H+ + 1-Pyrroline-5-carboxylate | cytosol | 1.5.1.2 | BPSL2847 | -
L-Glutamate 5-semialdehyde:NAD+ oxidoreductase | H2O + NAD + L-Glutamate5-semialdehyde => NADH + L-Glutamate + 2 H+ | cytosol | 1.2.1.88, 1.5.1.12 | BPSL3389 | -
Acetyl-CoA:L-glutamate N-acetyltransferase | Acetyl-CoA + L-Glutamate => CoA + H+ + N-Acetyl-L-glutamate | cytosol | 2.3.1.1 | BPSL3015 and BPSL2325 | -
N2-Acetyl-L-ornithine:L-glutamate N-acetyltransferase | L-Glutamate + N-Acetylornithine <=> Ornithine + N-Acetyl-L-glutamate | cytosol | 2.3.1.35 | BPSL3015 | -
L-ornithine carboxy-lyase (putrescine-forming) | Ornithine + H+ => CO2 + Putrescine | cytosol | 4.1.1.17 | BPSL1003 | -
L-ornithine ammonia-lyase (cyclizing; L-proline-forming) | Ornithine => NH3 + L-Proline | cytosol | 4.3.1.12 | BPSS0940 | -
N2-Acetyl-L-ornithine amidohydrolase | H2O + N-Acetylornithine <=> Acetate + Ornithine | cytosol | 3.5.1.14, 3.5.1.16 | BPSL2101 | -
Carbamoyl-phosphate:L-ornithine carbamoyltransferase | Ornithine + Carbamoylphosphate => Phosphate + H+ + Citrulline | cytosol | 2.1.3.3 | BPSL1744 and BPSL0869 | -
ATP:N-acetyl-L-glutamate 5-phosphotransferase | ATP + N-Acetyl-L-glutamate <=> ADP + n-acetylglutamyl-phosphate | cytosol | 2.7.2.8 | BPSL0200 | -
N-acetyl-L-glutamate-5-semialdehyde:NADP+ 5-oxidoreductase (phosphrylating) | NADPH + H+ + n-acetylglutamyl-phosphate => NADP + Phosphate + 2-Acetamido-5-oxopentanoate | cytosol | 1.2.1.38 | BPSL3246 | -
N-succinyl-L-glutamate amidohydrolase | H2O + N-Succinyl-L-glutamate <=> L-Glutamate + Succinate | cytosol | 3.5.1.96 | BPSL2385 | -
N-succinyl-L-glutamate 5-semialdehyde:NAD+ oxidoreductase | H2O + NAD + N-Succinyl-L-glutamate 5-semialdehyde => NADH + 2 H+ + N-Succinyl-L-glutamate | cytosol | 1.2.1.-, 1.2.1.71 | BPSL2387 | -
L-arginine carboxy-lyase (agmatine-forming) | L-Arginine + H+ => CO2 + Agmatine | cytosol | 4.1.1.19 | BPSL1003 | -
Agmatine amidinohydrolase | H2O + Agmatine => Urea + Putrescine | cytosol | 3.5.3.11 | BPSS0474 | -
succinyl-CoA:L-arginine N2-succinyltransferase | L-Arginine + Succinyl-CoA => CoA + H+ + N2-Succinyl-L-arginine | cytosol | 2.3.1.109 | BPSL2388 | -
N2-succinyl-L-arginine iminohydrolase (decarboxylating) | 2 H2O + 2 H+ + N2-Succinyl-L-arginine => CO2 + 2 NH3 + N2-Succinyl-L-ornithine | cytosol | 2.6.1.69, 3.5.3.23 | BPSL2386 | -
trans-4-Hydroxy-L-proline:(acceptor) oxidoreductase | FAD + trans-4-Hydroxy-L-proline <=> FADH2 + 3-Hydroxy-L-1-pyrroline-5-carboxylate | cytosol | 1.5.-.- | BPSL3389 | -
4-Aminobutyraldehyde:NAD+ oxidoreductase | H2O + NADP + 4-Aminobutanal => NADPH + 2 H+ + GABA | cytosol | 1.2.1.3 | BPSL3369 and BPSL1647 and BPSL0222 and BPSL1020 and BPSS1878 and BPSS0904 | -
4-aminobutanal:NAD+ 1-oxidoreductase | H2O + NAD + 4-Aminobutanal => NADH + 2 H+ + GABA | cytosol | 1.2.1.-, 1.2.1.19, 1.2.1.3 | BPSL3369 and BPSL0222 and BPSS0904 and BPSL1020 and BPSS1878 and BPSL1647 | -
rxn05126 | H2O + NAD + gamma-glutamyl-gamma-butyraldehyde => NADH + 2 H+ + gamma-Glutamyl-GABA | cytosol | 1.2.1.- | BPSS0473 | -
Urea-1-carboxylate amidohydrolase | H2O + 3 H+ + Allophanate => 2 CO2 + 2 NH3 | cytosol | 3.5.1.54 | BPSS0194 and BPSL0259 and BPSS0195 and BPSL0258 | -

Subsystem: Arginine and proline metabolism